Cyanoamino acid metabolism in Midichloria mitochondrii (strain IricVA)
Subsystem of Path2Models BMID000000141706, a genome-scale metabolic model of Midichloria mitochondrii (strain IricVA). It holds 3 reactions and 3 genes.
The model assigns no subsystems; reactions are grouped by the KEGG pathway of their KEGG reaction, so a group may be only a fragment of its pathway. Arrows are two-way because the pipeline did not curate directions.

reaction | equation | compartment | EC | gene rule | PMID
MNXR2619_i: 5,10-Methylenetetrahydrofolate:glycine hydroxymethyltransferase | (6R)-5,10-methylenetetrahydrofolate + H2O + glycine ⇌ L-serine + (6S)-5,6,7,8-tetrahydrofolate | intracellular | 2.1.2.1 | midi_00070 or MetaCyc_GI3H_71_MONOMER | -
MNXR22682_i: RXN-5341.c | H2O + linamarin ⇌ beta-D-glucose + 2-hydroxy-2-methylpropanenitrile | intracellular | 3.2.1.21 | MetaCyc_GI3H_527_MONOMER | -
MNXR23958_i: RXN-9674.c | beta-D-glucose + (2R)-2-hydroxy-2-methylbutanenitrile ⇌ lotaustralin + H2O | intracellular | 3.2.1.21 | MetaCyc_GI3H_527_MONOMER | -